Path2Models BMID000000141201: Biosynthesis of ansamycins
Organism: Oscillibacter valericigenes (strain DSM 18026 / NBRC 101213 / Sjm18-20)
1 reaction and 2 genes.
The model assigns no subsystems; reactions are grouped by the KEGG pathway of their KEGG reaction, so a group may be only a fragment of its pathway. Arrows are two-way because the pipeline did not curate directions.

reaction | equation | compartment | EC | gene rule | PMID
MNXR60191_i: sedoheptulose-7-phosphate:D-glyceraldehyde-3-phosphate glycolaldehydetransferase | sedoheptulose 7-phosphate(2-) + 1-deoxy-1-imino-D-erythrose 4-phosphate <-> 3-amino-3-deoxy-D-fructose 6-phosphate + D-ribose 5-phosphate | intracellular | 2.2.1.-, 2.2.1.1 | OBV_37250 or OBV_37260 | -

Genes: OBV_37250, OBV_37260